Cysteine and methionine metabolism in Burkholderia mallei (strain NCTC 10247)
Subsystem of Path2Models BMID000000140227, a genome-scale metabolic model of Burkholderia mallei (strain NCTC 10247). It holds 37 reactions and 47 genes.
The model assigns no subsystems; reactions are grouped by the KEGG pathway of their KEGG reaction, so a group may be only a fragment of its pathway. Arrows are two-way because the pipeline did not curate directions.

1. L-serine hydro-lyase (adding homocysteine; L-cystathionine-forming), EC 4.2.1.22
   H2O + L-cystathionine dizwitterion <=> homocysteine zwitterion + L-serine  (intracellular)
   Genes: BMA10247_1397 or MetaCyc_GH97_1392_MONOMER

2. O4-succinyl-L-homoserine:hydrogen sulfide S-(3-amino-3-carboxypropyl)transferase, EC 2.5.1.-, 2.5.1.48, 4.2.99.9
   O-succinyl-L-homoserinate(1-) + hydrogen sulfide <=> homocysteine zwitterion + succinate(2-)  (intracellular)
   Genes: BMA10247_A0537 or MetaCyc_GH97_4070_MONOMER

3. 5-Methyltetrahydrofolate:L-homocysteine S-methyltransferase, EC 2.1.1.13, 2.1.1.14
   L-methionine zwitterion + (6S)-5,6,7,8-tetrahydrofolate <=> homocysteine zwitterion + 5-methyltetrahydrofolate(2-)  (intracellular)
   Genes: BMA10247_3218 or BMA10247_3219 or BMA10247_0159 or MetaCyc_GH97_3204_MONOMER or MetaCyc_GH97_3205_MONOMER

4. L-cystathionine L-homocysteine-lyase (deaminating; pyruvate-forming), EC 4.4.1.8
   H2O + L-cystathionine dizwitterion <=> homocysteine zwitterion + NH4(+) + pyruvate  (intracellular)
   Genes: BMA10247_1074 or MetaCyc_GH97_1071_MONOMER

5. 5-Methyltetrahydropteroyltri-L-glutamate:L-homocysteine S-methyltransferase, EC 2.1.1.14
   homocysteine zwitterion + 5-methyltetrahydropteroyltri-L-glutamate(4-) <=> tetrahydropteroyltri-L-glutamate(4-) + L-methionine zwitterion  (intracellular)
   Genes: BMA10247_0159 or BMA10247_3218 or BMA10247_3219 or MetaCyc_GH97_159_MONOMER

6. R07396, EC 2.6.1.2, 2.6.1.42, 2.6.1.5, 2.6.1.57, 2.6.1.6, 2.6.1.73
   4-methylthio-2-oxobutanoate + L-glutamate <=> 2-oxoglutarate + L-methionine zwitterion  (intracellular)
   Genes: BMA10247_A0916 or BMA10247_A1762

7. L-cysteate:2-oxoglutarate aminotransferase, EC 2.6.1.1
   2-oxoglutarate + L-cysteate(1-) <=> 3-sulfonatopyruvate(2-) + L-glutamate  (intracellular)
   Genes: MetaCyc_GH97_2010_MONOMER

8. ATP:L-methionine S-adenosyltransferase, EC 2.5.1.6
   H2O + ATP + L-methionine zwitterion <=> diphosphate(3-) + S-adenosyl-L-methionine + phosphate  (intracellular)
   Genes: BMA10247_3424 or MetaCyc_GH97_3408_MONOMER

9. S-Adenosyl-L-methionine:L-homocysteine S-methyltransferase, EC 2.1.1.-, 2.1.1.10
   H(+) + S-adenosyl-L-homocysteine + L-methionine zwitterion <=> homocysteine zwitterion + S-adenosyl-L-methionine  (intracellular)
   Genes: BMA10247_0159 or BMA10247_3218 or BMA10247_3219

10. S-adenosyl-L-methionine carboxy-lyase [(5-deoxy-5-adenosyl)(3-aminopropyl)methylsulfonium-forming], EC 4.1.1.50
   H(+) + S-adenosyl-L-methionine <=> CO(2) + S-adenosylmethioninaminium  (intracellular)

11. S-adenosylmethioninamine:putrescine 3-aminopropyltransferase, EC 2.5.1.16
   H(+) + spermidine(3+) + 5'-S-methyl-5'-thioadenosine <=> putrescine + S-adenosylmethioninaminium  (intracellular)
   Genes: BMA10247_3315 or MetaCyc_GH97_3301_MONOMER

12. S-adenosylmethioninamine:spermidine 3-aminopropyltransferase, EC 2.5.1.16, 2.5.1.22
   H(+) + 5'-S-methyl-5'-thioadenosine + spermine(4+) <=> spermidine(3+) + S-adenosylmethioninaminium  (intracellular)
   Genes: BMA10247_3315

13. S-Adenosyl-L-homocysteine hydrolase, EC 3.3.1.1
   S-adenosyl-L-homocysteine + H2O <=> homocysteine zwitterion + adenosine  (intracellular)
   Genes: BMA10247_3134 or MetaCyc_GH97_3120_MONOMER

14. O-acetyl-L-homoserine:hydrogen sulfide S-(3-amino-3-carboxypropyl)transferase, EC 2.5.1.49, 4.2.99.10, 4.2.99.8
   O-acetyl-L-homoserine zwitterion + hydrogen sulfide <=> homocysteine zwitterion + acetate  (intracellular)
   Genes: BMA10247_A2164 or MetaCyc_GH97_5680_MONOMER

15. O3-acetyl-L-serine:hydrogen-sulfide 2-amino-2-carboxyethyltransferase, EC 2.5.1.47, 2.5.1.49, 2.5.1.65, 4.2.99.8
   acetate + L-cysteine zwitterion <=> O-acetyl-L-serine zwitterion + hydrogen sulfide  (intracellular)
   Genes: BMA10247_0211 or BMA10247_1397 or MetaCyc_GH97_5680_MONOMER or MetaCyc_GH97_1392_MONOMER or MetaCyc_GH97_211_MONOMER

16. acetyl-CoA:L-serine O-acetyltransferase, EC 2.3.1.30
   CoA + O-acetyl-L-serine zwitterion <=> acetyl-CoA(4-) + L-serine  (intracellular)
   Genes: BMA10247_1438 or BMA10247_A0051 or BMA10247_A1411 or MetaCyc_GH97_3588_MONOMER or MetaCyc_GH97_4937_MONOMER or MetaCyc_GH97_1433_MONOMER

17. Acetyl-CoA:L-homoserine O-acetyltransferase, EC 2.3.1.31
   CoA + O-acetyl-L-homoserine zwitterion <=> acetyl-CoA(4-) + L-homoserine zwitterion  (intracellular)
   Genes: BMA10247_3441 or MetaCyc_GH97_3425_MONOMER

18. L-Homoserine:NAD+ oxidoreductase, EC 1.1.1.3
   H(+) + NADH(2-) + L-aspartate 4-semialdehyde <=> L-homoserine zwitterion + NAD(+)  (intracellular)
   Genes: BMA10247_1147

19. L-homoserine:NADP+ oxidoreductase, EC 1.1.1.3
   H(+) + L-aspartate 4-semialdehyde + NADPH <=> L-homoserine zwitterion + NADP(+)  (intracellular)
   Genes: BMA10247_1147 or MetaCyc_GH97_1145_MONOMER

20. L-Aspartate-4-semialdehyde:NADP+ oxidoreductase (phosphorylating), EC 1.2.1.11
   H(+) + 4-phosphonato-L-aspartic acid(2-) + NADPH <=> L-aspartate 4-semialdehyde + NADP(+) + phosphate  (intracellular)
   Genes: BMA10247_A0525 or MetaCyc_GH97_4058_MONOMER

21. L-Serine hydro-lyase, EC 4.3.1.17
   2-aminoacrylic acid + H2O <=> L-serine  (intracellular)
   Genes: BMA10247_3056

22. O3-Acetyl-L-serine acetate-lyase (adding hydrogen sulfide), EC 2.5.1.47, 2.5.1.48
   H(+) + S-sulfo-L-cysteine + acetate <=> trioxidosulfanidosulfate(1-) + O-acetyl-L-serine zwitterion  (intracellular)
   Genes: BMA10247_0211 or MetaCyc_GH97_5680_MONOMER or MetaCyc_GH97_1392_MONOMER or MetaCyc_GH97_211_MONOMER

23. 3-Mercaptopyruvate:cyanide sulfurtransferase, EC 2.8.1.2
   pyruvate + trioxidosulfanidosulfate(1-) <=> 3-mercaptopyruvate + HSO(3)(-)  (intracellular)
   Genes: BMA10247_A0359

24. O-acetyl-L-homoserine acetate-lyase (L-homocysteine forming), EC 2.5.1.49
   H(+) + thioredoxin + trioxidosulfanidosulfate(1-) + O-acetyl-L-homoserine zwitterion <=> homocysteine zwitterion + thioredoxin disulfide + acetate + HSO(3)(-)  (intracellular)
   Genes: BMA10247_A2164

25. Trimethylaminoacetate:L-homosysteine S-methyltransferase, EC 2.1.1.5
   homocysteine zwitterion + betaine <=> N,N-dimethylglycine zwitterion + L-methionine zwitterion  (intracellular)
   Genes: BMA10247_0159 or BMA10247_3218 or BMA10247_3219

26. L-methionine methanethiol-lyase (deaminating;2-oxobutanoate-forming), EC 4.4.1.11
   H2O + L-methionine zwitterion <=> NH4(+) + 2-oxobutanoate + methanethiol  (intracellular)
   Genes: BMA10247_A0992 or MetaCyc_GH97_4523_MONOMER

27. L-cystathionine cysteine-lyase (deaminating; 2-oxobutanoate-forming), EC 4.4.1.1
   H2O + L-cystathionine dizwitterion <=> NH4(+) + 2-oxobutanoate + L-cysteine zwitterion  (intracellular)
   Genes: MetaCyc_GH97_4070_MONOMER

28. L-Cysteine hydrogen-sulfide-lyase (deaminating; pyruvate-forming), EC 4.1.99.1, 4.4.1.1, 4.4.1.8
   H2O + L-cysteine zwitterion <=> H(+) + NH4(+) + pyruvate + hydrogen sulfide  (intracellular)
   Genes: BMA10247_1074

29. D-cysteine sulfide-lyase (deaminating; pyruvate-forming), EC 4.4.1.15
   H2O + D-cysteine zwitterion <=> H(+) + NH4(+) + pyruvate + hydrogen sulfide  (intracellular)
   Genes: BMA10247_2006 or MetaCyc_GH97_1997_MONOMER

30. L-Cystine L-Cysteine-lyase (deaminating), EC 4.4.1.1, 4.4.1.8
   H2O + L-cystine zwitterion <=> NH4(+) + pyruvate + 3-disulfanyl-L-alanine zwitterion  (intracellular)
   Genes: BMA10247_1074

31. L-Methionine:oxygen oxidoreductase (deaminating), EC 1.4.3.2
   H2O + dioxygen + L-methionine zwitterion <=> NH4(+) + hydrogen peroxide + 4-methylthio-2-oxobutanoate  (intracellular)
   Genes: BMA10247_A0916 or BMA10247_A1762

32. O-Succinyl-L-homoserine succinate-lyase (adding cysteine), EC 2.5.1.48, 4.2.99.9
   H(+) + succinate(2-) + L-cystathionine dizwitterion <=> L-cysteine zwitterion + O-succinyl-L-homoserinate(1-)  (intracellular)
   Genes: MetaCyc_GH97_1071_MONOMER

33. S-(5-deoxy-D-ribos-5-yl)-L-homocysteine homocysteine-lyase [(4S)-4,5-dihydroxypentan-2,3-dione-forming], EC 4.4.1.21
   homocysteine zwitterion + (S)-4,5-dihydroxypentane-2,3-dione <=> S-(5-deoxy-D-ribos-5-yl)-L-homocysteine zwitterion  (intracellular)

34. S-Adenosyl-L-homocysteine homocysteinylribohydrolase, EC 3.2.2.9
   adenine + S-(5-deoxy-D-ribos-5-yl)-L-homocysteine zwitterion <=> S-adenosyl-L-homocysteine + H2O  (intracellular)
   Genes: BMA10247_0743 or MetaCyc_GH97_740_MONOMER

35. ATP:L-aspartate 4-phosphotransferase, EC 2.7.2.4
   ATP + L-aspartate(1-) <=> 4-phosphonato-L-aspartic acid(2-) + ADP  (intracellular)
   Genes: BMA10247_1427 or MetaCyc_GH97_1422_MONOMER

36. Methylthioadenosine methylthioribohydrolase, EC 3.2.2.16, 3.2.2.9
   adenine + 5-S-methyl-5-thio-alpha-D-ribofuranose <=> 5'-S-methyl-5'-thioadenosine + H2O  (intracellular)
   Genes: BMA10247_0743

37. 5-Methylthio-5-deoxy-D-ribose-1-phosphate ketol-isomerase, EC 5.3.1.23
   S-methyl-5-thio-alpha-D-ribose 1-phosphate(2-) <=> S-methyl-5-thio-D-ribulose 1-phosphate(2-)  (intracellular)

Genes: BMA10247_1397, MetaCyc_GH97_1392_MONOMER, BMA10247_1427, MetaCyc_GH97_1422_MONOMER, BMA10247_A0525, MetaCyc_GH97_4058_MONOMER, BMA10247_1147, MetaCyc_GH97_1145_MONOMER, BMA10247_A0537, MetaCyc_GH97_4070_MONOMER, BMA10247_A0916, BMA10247_A1762, BMA10247_0743, BMA10247_3315, MetaCyc_GH97_3301_MONOMER, BMA10247_3218, BMA10247_3219, BMA10247_0159, MetaCyc_GH97_3204_MONOMER, MetaCyc_GH97_3205_MONOMER, BMA10247_1074, MetaCyc_GH97_1071_MONOMER, MetaCyc_GH97_159_MONOMER, BMA10247_3424, MetaCyc_GH97_3408_MONOMER, BMA10247_3134, MetaCyc_GH97_3120_MONOMER, MetaCyc_GH97_740_MONOMER, BMA10247_A0992, MetaCyc_GH97_4523_MONOMER, BMA10247_0211, MetaCyc_GH97_5680_MONOMER, MetaCyc_GH97_211_MONOMER, BMA10247_1438, BMA10247_A0051, BMA10247_A1411, MetaCyc_GH97_3588_MONOMER, MetaCyc_GH97_4937_MONOMER, MetaCyc_GH97_1433_MONOMER, BMA10247_3056, BMA10247_2006, MetaCyc_GH97_1997_MONOMER, BMA10247_A0359, BMA10247_3441, MetaCyc_GH97_3425_MONOMER, BMA10247_A2164, MetaCyc_GH97_2010_MONOMER